B_wexlerae (DriesClose/Validation-PaRMMoSaHN): C4 photosynthetic carbon assimilation cycle, PEPCK type
Organism: an organism or community that the file does not name
15 reactions and 7 genes.

reaction | equation | compartment | EC | gene rule | PMID
rxn00102_c0: carbonate hydro-lyase (carbon-dioxide-forming) | H+ + H2CO3 <-> H2O + CO2 | cytosol | 4.2.1.1 | - | -
rxn00161_c0: (S)-Malate:NADP+ oxidoreductase(oxaloacetate-decarboxylating) | NADP + L-Malate -> CO2 + Pyruvate + NADPH | cytosol | 1.1.1.40 | KMAKEL_03275 | -
rxn00151_c0: ATP:pyruvate,phosphate phosphotransferase | Phosphate + Pyruvate + ATP -> PPi + 2 H+ + AMP + Phosphoenolpyruvate | cytosol | 2.7.9.1 | KMAKEL_18195 | -
rxn00247_c0: ATP:oxaloacetate carboxy-lyase (transphosphorylating;phosphoenolpyruvate-forming) | ATP + Oxaloacetate <-> CO2 + ADP + Phosphoenolpyruvate | cytosol | 4.1.1.49 | KMAKEL_15920 | -
rxn00251_c0: phosphate:oxaloacetate carboxy-lyase (adding phosphate;phosphoenolpyruvate-forming) | H2O + CO2 + Phosphoenolpyruvate -> Phosphate + H+ + Oxaloacetate | cytosol | 4.1.1.31 | - | -
rxn00162_c0: oxaloacetate carboxy-lyase (pyruvate-forming) | H+ + Oxaloacetate -> CO2 + Pyruvate | cytosol | 4.1.1.112, 4.1.1.3, 7.2.4.2 | (KMAKEL_21525 and KMAKEL_21530) or KMAKEL_03275 | -
rxn00191_c0: L-Alanine:2-oxoglutarate aminotransferase | 2-Oxoglutarate + L-Alanine <-> Pyruvate + L-Glutamate | cytosol | 2.6.1.2 | KMAKEL_08250 | -
rxn00260_c0: L-Aspartate:2-oxoglutarate aminotransferase | 2-Oxoglutarate + L-Aspartate <-> L-Glutamate + Oxaloacetate | cytosol | 2.6.1.1 | KMAKEL_08250 | -
rxn00493_c0: L-Phenylalanine:2-oxoglutarate aminotransferase | 2-Oxoglutarate + L-Phenylalanine <-> L-Glutamate + Phenylpyruvate | cytosol | 2.6.1.1, 2.6.1.57, 2.6.1.27 | KMAKEL_08250 | -
rxn00527_c0: L-Tyrosine:2-oxoglutarate aminotransferase | 2-Oxoglutarate + L-Tyrosine <-> L-Glutamate + p-hydroxyphenylpyruvate | cytosol | 2.6.1.1 | KMAKEL_08250 | -
rxn00647_c0: L-Cysteine:2-oxoglutarate aminotransferase | 2-Oxoglutarate + L-Cysteine <-> L-Glutamate + Mercaptopyruvate | cytosol | 2.6.1.1 | KMAKEL_08250 | -
rxn01757_c0: L-Cysteate:2-oxoglutarate aminotransferase | 2-Oxoglutarate + L-Cysteate <-> L-Glutamate + 3-Sulfopyruvate | cytosol | 2.6.1.1 | KMAKEL_08250 | -
rxn01906_c0: 3-Sulfino-L-alanine:2-oxoglutarate aminotransferase | 2-Oxoglutarate + 3-Sulfinoalanine <-> L-Glutamate + 3-Sulfinopyruvate | cytosol | 2.6.1.1 | KMAKEL_08250 | -
rxn15507_c0: L-erythro-4-Hydroxyglutamate:2-oxoglutarate aminotransferase | 2-Oxoglutarate + (2S,4R)-2-amino-4-hydroxypentanedioate <-> L-Glutamate + (2R)-2-hydroxy-4-oxopentanedioate | cytosol | 2.6.1.1 | KMAKEL_08250 | -
rxn00249_c0: (S)-Malate:NADP+ oxidoreductase | NADP + L-Malate <-> H+ + NADPH + Oxaloacetate | cytosol | 1.1.1.82 | KMAKEL_08630 | -

Genes: KMAKEL_18195, KMAKEL_03275, KMAKEL_21525, KMAKEL_21530, KMAKEL_08250, KMAKEL_15920, KMAKEL_08630